Organism: Homo sapiens
Category: Metabolic

## Steps
1. NADH + Dihydroxyacetone phosphate + Hydrogen Ion => NAD + Glycerol 3-phosphate; enzyme: Glycerol-3-phosphate dehydrogenase [NAD(+)], cytoplasmic (GPD1)
2. Myristoleoyl-CoA + Glycerol 3-phosphate => Coenzyme A + LPA(14:1(9Z)/0:0); enzyme: Glycerol-3-phosphate acyltransferase 1, mitochondrial (GPAM)
3. Linoleoyl-CoA + LPA(14:1(9Z)/0:0) => Coenzyme A + PA(14:1(9Z)/18:2(9Z,12Z)); enzyme: 1-acyl-sn-glycerol-3-phosphate acyltransferase alpha (AGPAT1)
4. Water + PA(14:1(9Z)/18:2(9Z,12Z)) => DG(14:1(9Z)/18:2(9Z,12Z)/0:0) + Phosphate; enzyme: Phosphatidate phosphatase LPIN1 (LPIN1)
5. DG(14:1(9Z)/18:2(9Z,12Z)/0:0) + Docosadienoyl-CoA => Coenzyme A + TG(14:1(9Z)/18:2(9Z,12Z)/22:2(13Z,16Z)); enzyme: Diacylglycerol O-acyltransferase 1 (DGAT1)

## Linked pathways
Glycolysis via Dihydroxyacetone phosphate

## Proteins
Glycerol-3-phosphate acyltransferase 1, mitochondrial (GPAM, Q9HCL2); Glycerol-3-phosphate dehydrogenase [NAD(+)], cytoplasmic (GPD1, P21695); 1-acyl-sn-glycerol-3-phosphate acyltransferase alpha (AGPAT1, Q99943); Diacylglycerol O-acyltransferase 1 (DGAT1, O75907); Phosphatidate phosphatase LPIN1 (LPIN1, Q14693)

## Metabolites
Coenzyme A; DG(14:1(9Z)/18:2(9Z,12Z)/0:0); Dihydroxyacetone phosphate; Docosadienoyl-CoA; Glycerol 3-phosphate; Hydrogen Ion; LPA(14:1(9Z)/0:0); Linoleoyl-CoA; Myristoleoyl-CoA; NAD; NADH; PA(14:1(9Z)/18:2(9Z,12Z)); Phosphate; TG(14:1(9Z)/18:2(9Z,12Z)/22:2(13Z,16Z)); Water

## Summary
A triglyceride (TG, triacylglycerol, TAG, or triacylglyceride) is an ester derived from glycerol and three fatty acids. Triglycerides are the main constituents of body fat in humans and other animals, as well as vegetable fat. They are also present in the blood to enable the bidirectional transference of adipose fat and blood glucose from the liver, and are a major component of human skin oils. (Wikipedia) De novo biosynthesis of triglycerides is also known as the phosphatidic acid pathway, and it is mainly associated with the liver and adipose tissue. All membrane-localized enzymes are coloured dark green in the image. First, dihydroxyacetone phosphate (or glycerone phosphate) from glycolysis is used by the cytosolic enzyme glycerol-3-phosphate dehydrogenase [NAD(+)] to synthesize sn-glycerol 3-phosphate. Second, the mitochondrial outer membrane enzyme glycerol-3-phosphate acyltransferase esterifies an acyl-group to the sn-1 position of sn-glycerol 3-phosphate to form 1-acyl-sn-glycerol 3-phosphate (lysophosphatidic acid or LPA). The next three steps are localized to the endoplasmic reticulum membrane. The enzyme 1-acyl-sn-glycerol-3-phosphate acyltransferase converts LPA into phosphatidic acid (1,2-diacyl-sn-glycerol 3-phosphate) by esterifying an acyl-group to the sn-2 position of the glycerol backbone. Next, magnesium-dependent phosphatidate phosphatase catalyzes the conversion of phosphatidic acid into diacylglycerol. Last, the enzyme diacylglycerol O-acyltransferase synthesizes triacylglycerol from diacylglycerol and a fatty acyl-CoA.

## References
PMID 18238778, PMID 21873652, PMID 16214399, PMID 8944226, PMID 24549054, PMID 7772607, PMID 14702039, PMID 17974005

Pathway: De Novo Triacylglycerol Biosynthesis TG(14:1(9Z)/18:2(9Z,12Z)/22:2(13Z,16Z)) (SMP0020950, PW021825)